Lactobacillus zeae DSM 20178 = KCTC 3804 (Tjmoutinho/Lactobacillus): Amino sugar and nucleotide sugar metabolism
Organism: Lacticaseibacillus zeae DSM 20178 = KCTC 3804
17 reactions and 18 genes.
The model file names no subsystems; reactions are grouped by the subsystem or pathway that their identifiers have in BiGG, VMH, KEGG or MetaCyc, so a group may be only a fragment of its pathway.

1. ATP:L-arabinose 1-phosphotransferase (rxn01287_c), EC 2.7.1.46
   ATP + L-Arabinose ⇌ ADP + H+ + beta-L-Arabinose 1-phosphate  (cytosol)
   Genes: 1423816_._3_._peg_._1122

2. CDP-3,6-dideoxy-D-glucose 2-epimerase (rxn02975_c), EC 5.1.3.10
   CDPparatose ⇌ CDPtyvelose  (cytosol)
   Genes: 1423816_._3_._peg_._1291 or 1423816_._3_._peg_._1929

3. N-Acetyl-D-glucosamine 1-phosphate 1,6-phosphomutase (rxn01505_c), EC 5.4.2.3
   N-Acetyl-D-glucosamine 6-phosphate ⇌ N-Acetyl-D-glucosamine1-phosphate  (cytosol)
   Genes: 1423816_._3_._peg_._2854

4. UTP:N-acetyl-alpha-D-glucosamine-1-phosphate uridylyltransferase (rxn00293_c), EC 2.7.7.23
   UTP + N-Acetyl-D-glucosamine1-phosphate ⇌ PPi + UDP-N-acetylglucosamine  (cytosol)
   Genes: (1423816_._3_._peg_._2437 and 1423816_._3_._peg_._2437) or 1423816_._3_._peg_._1318

5. UDP-N-acetyl-D-glucosamine 2-epimerase (rxn00292_c), EC 3.2.1.183, 5.1.3.14
   H2O + UDP-N-acetylglucosamine → UDP + N-Acetyl-D-mannosamine  (cytosol)
   Genes: 1423816_._3_._peg_._1291 or 1423816_._3_._peg_._1929

6. ATP:N-acyl-D-mannosamine 6-phosphotransferase (rxn01951_c), EC 2.7.1.60
   ATP + N-Acetyl-D-mannosamine ⇌ ADP + H+ + N-Acetylmannosamine 6-phosphate  (cytosol)
   Genes: 1423816_._3_._peg_._2553

7. N-Acetyl-D-glucosamine 6-phosphate 2-epimerase (rxn01506_c), EC 5.1.3.9
   N-Acetyl-D-glucosamine 6-phosphate ⇌ N-Acetylmannosamine 6-phosphate  (cytosol)
   Genes: 1423816_._3_._peg_._678

8. UDP-N-acetyl-D-glucosamine 4-epimerase (rxn00295_c), EC 5.1.3.2, 5.1.3.7
   UDP-N-acetylglucosamine ⇌ UDP-N-acetyl-D-galactosamine  (cytosol)
   Genes: 1423816_._3_._peg_._1297 or 1423816_._3_._peg_._2698

9. UDP-N-acetyl-D-glucosamine 2-epimerase (rxn00297_c), EC 5.1.3.14
   UDP-N-acetylglucosamine ⇌ UDP-N-acetyl-D-mannosamine  (cytosol)
   Genes: 1423816_._3_._peg_._1291 or 1423816_._3_._peg_._1929

10. Phosphoenolpyruvate:UDP-N-acetyl-D-glucosamine 1-carboxyvinyl-transferase (rxn00461_c), EC 2.5.1.7
   UDP-N-acetylglucosamine + Phosphoenolpyruvate ⇌ Phosphate + UDP-N-acetylglucosamine enolpyruvate  (cytosol)
   Genes: 1423816_._3_._peg_._2420

11. UDP-N-acetylmuramate:NADP+ oxidoreductase (rxn02285_c), EC 1.1.1.158, 1.3.1.98
   NADP + UDP-MurNAc ⇌ NADPH + H+ + UDP-N-acetylglucosamine enolpyruvate  (cytosol)
   Genes: 1423816_._3_._peg_._2195

12. N-Acetyl-D-glucosamine-6-phosphate amidohydrolase (rxn01484_c), EC 3.5.1.25
   H2O + N-Acetyl-D-glucosamine 6-phosphate ⇌ Acetate + D-Glucosamine phosphate  (cytosol)
   Genes: 1423816_._3_._peg_._3030

13. D-glucosamine-6-phosphate aminohydrolase (ketol isomerizing) (rxn00552_c), EC 3.5.99.6
   H2O + D-Glucosamine phosphate → NH3 + D-fructose-6-phosphate  (cytosol)
   Genes: 1423816_._3_._peg_._1469

14. D-Glucosamine 1-phosphate 1,6-phosphomutase (rxn01485_c), EC 5.4.2.10
   D-Glucosamine1-phosphate ⇌ D-Glucosamine phosphate  (cytosol)
   Genes: 1423816_._3_._peg_._2146 or 1423816_._3_._peg_._2210

15. UDP-glucose 4,6-hydro-lyase (UDP-4-dehydro-6-deoxy-D-glucose-forming) (rxn00215_c), EC 4.2.1.76
   UDP-glucose ⇌ H2O + UDP-4-oxo-6-deoxy-D-glucose  (cytosol)
   Genes: 1423816_._3_._peg_._1543

16. Acetyl-CoA:D-glucosamine-1-phosphate N-acetyltransferase (rxn03638_c), EC 2.3.1.157
   Acetyl-CoA + D-Glucosamine1-phosphate → CoA + H+ + N-Acetyl-D-glucosamine1-phosphate  (cytosol)
   Genes: 1423816_._3_._peg_._2437 and 1423816_._3_._peg_._2437

17. ATP:D-galacturonate 1-phosphotransferase (rxn01455_c), EC 2.7.1.44
   ATP + D-Galacturonate ⇌ ADP + H+ + D-Galacturonate 1-phosphate  (cytosol)
   Genes: 1423816_._3_._peg_._65